Eicosanoid metabolism in Homo sapiens
Subsystem of blankName (saracardoso/Metabolic_Models), a genome-scale metabolic model of Homo sapiens. It holds 30 reactions and 32 genes.

reaction | equation | compartment | EC | gene rule | PMID
MAR08545 | arachidonate + O2 -> 12(R)-HPETE | cytosol | 1.13.11.- | ALOX12B | -
MAR08546 | (13E)-11alpha-hydroxy-9,15-dioxoprost-13-enoate + H+ + NADPH <-> NADP+ + prostaglandin E1 | cytosol | - | DHRS4 or CBR1 or CBR3 | -
MAR08547 | H2O + leukotriene C4 -> glycine + leukotriene F4 | cytosol | - | - | - Closed in the default model.
MAR08552 | H2O + LTD4 <-> glycine + leukotriene E4 | cytosol | - | - | -
MAR08549 | H2O + leukotriene F4 <-> glutamate + leukotriene E4 | cytosol | - | - | -
MAR08550 | GSH + leukotriene A4 -> leukotriene C4 | endoplasmic reticulum | 4.4.1.20 | LTC4S | - Closed in the default model.
MAR08548 | H2O + leukotriene C4 -> glutamate + LTD4 | endoplasmic reticulum | 2.3.2.2 | GGT5 or GGT1 or GGTLC2 or GGT7 or GGT2P or GGTLC1 or GGT6 | - Closed in the default model.
MAR08554 | arachidonate + H+ + NADPH + O2 -> 12-hydroxy-arachidonate + H2O + NADP+ | endoplasmic reticulum | 1.14.14.1 | CYP2F1 | -
MAR08555 | arachidonate + H+ + NADPH + O2 -> 18-hydroxy-arachidonate + H2O + NADP+ | endoplasmic reticulum | 1.14.14.1 | CYP4F8 | -
MAR08556 | arachidonate + H+ + NADPH + O2 -> 10-HETE + H2O + NADP+ | endoplasmic reticulum | 1.14.14.1 | CYP4F12 | -
MAR08557 | arachidonate + H+ + NADPH + 2 O2 -> H2O + NADP+ + prostaglandin H2 | cytosol | 1.14.99.1 | PTGS2 or PTGS1 | - Closed in the default model.
MAR08558 | arachidonate + H+ + NADPH + 2 O2 -> H2O + NADP+ + prostaglandin H2 | endoplasmic reticulum | 1.14.99.1 | PTGS2 or PTGS1 | - Closed in the default model.
MAR08559 | prostaglandin D2 <-> prostaglandin H2 | endoplasmic reticulum | 5.3.99.2 | PTGDS or HPGDS | -
MAR08560 | prostaglandin E2 <-> prostaglandin H2 | endoplasmic reticulum | 5.3.99.3 | PTGES3 or PTGES2 or PTGES | -
MAR08561 | 20-OH-LTB4 + O2 -> 20-COOH-LTB4 + H+ + H2O | endoplasmic reticulum | - | - | - Closed in the default model.
Cytochrome P450 Leukotriene B4 | 20-OH-LTB4 + NADPH + 1.5 O2 -> 20-COOH-LTB4 + 2 H2O + NADP+ | endoplasmic reticulum | - | - | 11160764, 2172735, 3001504 Closed in the default model.
RE2078M | prostaglandin E2 -> H2O + prostaglandin A2 | mitochondria | - | - | 10200320, 234423 Closed in the default model.
Long-Chain-Fatty-Acid- Coenzyme A Ligase | 6,7-dihydro-5-oxo-12-epi-LTB4 + ATP + CoA <-> 5-oxo-12(R)-hydroxy-eicosa-(8E,10E,14Z)-trienoyl-CoA + AMP + PPi | mitochondria | 6.2.1.3 | ACSL4 or ACSL3 or ACSL1 or ACSL6 or ACSL5 | 9784915
Long-Chain-Fatty-Acid- Coenzyme A Ligase | 6,7-dihydro-5-oxo-12-epi-LTB4 + ATP + CoA -> 5-oxo-12(R)-hydroxy-eicosa-(8E,10E,14Z)-trienoyl-CoA + AMP + PPi | endoplasmic reticulum | 6.2.1.3 | ACSL4 or ACSL3 or SLC27A2 or ACSL1 or ACSL6 or ACSL5 | 9784915 Closed in the default model.
Long-Chain-Fatty-Acid- Coenzyme A Ligase | 6,7-dihydro-5-oxo-12-epi-LTB4 + ATP + CoA <-> 5-oxo-12(R)-hydroxy-eicosa-(8E,10E,14Z)-trienoyl-CoA + AMP + PPi | peroxisome | 6.2.1.3 | ACSL4 or ACSL3 or SLC27A2 or ACSL1 or ACSL6 or ACSL5 | 9784915
RE3421R | prostaglandin J2 -> delta-12-prostaglandin J2 | endoplasmic reticulum | - | - | 11786541, 8521498 Closed in the default model.
Leukotriene-B4 20-Monooxygenase | 10,11-dihydro-12-epi-LTB4 + H+ + NADPH + O2 -> 20-OH-10,11-dihydro-LTB4 + H2O + NADP+ | cytosol | 1.14.13.30 | - | 8244977, 9862787
Leukotriene-B4 20-Monooxygenase | H+ + NADPH + O2 + 10,11-dihydro-12-epi-LTB4 -> 20-OH-10,11-dihydro-LTB4 + H2O + NADP+ | endoplasmic reticulum | 1.14.13.30 | CYP4F22 or CYP4F2 or CYP4F3 | 8244977, 9862787 Closed in the default model.
Long-Chain-Fatty-Acid- Coenzyme A Ligase | 10,11-dihydro-12-epi-LTB4 + ATP + CoA -> 10,11-dihydro-LTB4-CoA + AMP + PPi | mitochondria | 6.2.1.3 | ACSL4 or ACSL3 or ACSL1 or ACSL6 or ACSL5 | 9784915 Closed in the default model.
Long-Chain-Fatty-Acid- Coenzyme A Ligase | ATP + CoA + 10,11-dihydro-12-epi-LTB4 -> 10,11-dihydro-LTB4-CoA + AMP + PPi | endoplasmic reticulum | 6.2.1.3 | ACSL4 or ACSL3 or SLC27A2 or ACSL1 or ACSL6 or ACSL5 | 9784915 Closed in the default model.
Long-Chain-Fatty-Acid- Coenzyme A Ligase | 10,11-dihydro-12-epi-LTB4 + ATP + CoA <-> 10,11-dihydro-LTB4-CoA + AMP + PPi | peroxisome | 6.2.1.3 | ACSL4 or ACSL3 or SLC27A2 or ACSL1 or ACSL6 or ACSL5 | 9784915
RE3452C | 3 arachidonate + 5 H+ + 5 O2- -> 3 12-peroxy-(5Z,8Z,10E,14Z)-eicosatetraenoate + 4 H2O | cytosol | - | - | 2123555
RE3490C | 15(S)-HPETE <-> 15(S)-HEPE + H2O | cytosol | 3.1.2.2 | - | 11034610
Formation of 15-Keto-Prostaglandin F2A | NAD+ + prostaglandin F2alpha <-> H+ + NADH + 15-Keto-Prostaglandin F2A | cytosol | 1.1.1.141, 1.1.1.196 | HPGD | 21962087
Formation of Thromboxane B2 | H2O + thromboxane A2 <-> thromboxane B2 | cytosol | - | - | 21962087

Genes: ALOX12B, DHRS4, CBR1, CBR3, GGT5, GGT1, GGTLC2, GGT7, GGT2P, GGTLC1, GGT6, LTC4S, CYP2F1, CYP4F8, CYP4F12, PTGS2, PTGS1, PTGDS, HPGDS, PTGES3, PTGES2, PTGES, ACSL4, ACSL3, ACSL1, ACSL6, ACSL5, SLC27A2, CYP4F22, CYP4F2, CYP4F3, HPGD